Glycolysis / Gluconeogenesis in Desulfotomaculum acetoxidans (strain ATCC 49208 / DSM 771 / VKM B-1644)
Subsystem of Path2Models BMID000000140667, a genome-scale metabolic model of Desulfotomaculum acetoxidans (strain ATCC 49208 / DSM 771 / VKM B-1644). It holds 37 reactions and 51 genes.
The model assigns no subsystems; reactions are grouped by the KEGG pathway of their KEGG reaction, so a group may be only a fragment of its pathway. Arrows are two-way because the pipeline did not curate directions.

1. D-fructose-1,6-bisphosphate D-glyceraldehyde-3-phosphate-lyase (glycerone-phosphate-forming) (MNXR2184_i), EC 4.1.2.13
   D-fructofuranose 1,6-bisphosphate(4-) <=> D-glyceraldehyde 3-phosphate + glycerone phosphate  (intracellular)
   Genes: Dtox_0057 or MetaCyc_GHUF_2808_MONOMER
   KEGG R01068, R01070

2. D-glyceraldehyde-3-phosphate:NAD+ oxidoreductase (phosphorylating) (MNXR2549_i), EC 1.2.1.12, 1.2.1.13, 1.2.1.59
   H(+) + NADH(2-) + 3-phosphonato-D-glyceroyl phosphate(4-) <=> D-glyceraldehyde 3-phosphate + NAD(+) + phosphate  (intracellular)
   Genes: Dtox_3937 or MetaCyc_GHUF_1315_MONOMER or MetaCyc_GHUF_4033_MONOMER
   KEGG R01061

3. D-glyceraldehyde-3-phosphate aldose-ketose-isomerase (MNXR5115_i), EC 5.3.1.1
   glycerone phosphate <=> D-glyceraldehyde 3-phosphate  (intracellular)
   Genes: Dtox_3935 or MetaCyc_GHUF_4031_MONOMER
   KEGG R01015

4. D-glyceraldehyde-3-phosphate:NADP+ oxidoreductase (phosphorylating) (MNXR2550_i), EC 1.2.1.13, 1.2.1.59
   H(+) + 3-phosphonato-D-glyceroyl phosphate(4-) + NADPH <=> NADP(+) + D-glyceraldehyde 3-phosphate + phosphate  (intracellular)
   Genes: Dtox_3937
   KEGG R01063

5. D-glyceraldehyde-3-phosphate:ferredoxin oxidoreductase (MNXR8399_i), EC 1.2.7.5, 1.2.7.6
   2 H(+) + 3-phospho-D-glycerate + 2 reduced ferredoxin <=> 2 oxidized ferredoxin + H2O + D-glyceraldehyde 3-phosphate  (intracellular)
   KEGG R07159

6. pyruvate:ferredoxin 2-oxidoreductase (CoA-acetylating) (MNXR56605_i), EC 1.2.7.-, 1.2.7.1
   H(+) + CO(2) + reduced ferredoxin + acetyl-CoA(4-) <=> CoA + oxidized ferredoxin + pyruvate  (intracellular)
   Genes: Dtox_0088 or Dtox_2061 or Dtox_2062 or MetaCyc_GHUF_91_MONOMER or MetaCyc_GHUF_100_MONOMER
   KEGG R01196

7. pyruvate:thiamin diphosphate acetaldehydetransferase (decarboxylating) (MNXR59103_i), EC 1.2.4.1, 2.2.1.6, 4.1.1.1
   H(+) + H(+) + pyruvate + Thiamine diphosphate <=> CO(2) + 2-Hydroxyethyl-ThPP  (intracellular)
   Genes: Dtox_2061 or Dtox_2062 or Dtox_0590 or Dtox_0591 or Dtox_0594 or Dtox_3745 or MetaCyc_GHUF_2124_MONOMER
   KEGG R00014

8. R03270 (MNXR59470_i), EC 1.2.4.1
   H(+) + [Dihydrolipoyllysine-residue acetyltransferase] S-acetyldihydrolipoyllysine + Thiamine diphosphate <=> 2-Hydroxyethyl-ThPP + Enzyme N6-(lipoyl)lysine  (intracellular)
   Genes: Dtox_2061 or Dtox_2062
   KEGG R03270

9. enzyme N6-(dihydrolipoyl)lysine:NAD+ oxidoreductase (MNXR60456_i), EC 1.8.1.4
   H(+) + NADH(2-) + Enzyme N6-(lipoyl)lysine <=> dihydrolipoylprotein + NAD(+)  (intracellular)
   Genes: Dtox_2061 or Dtox_2062
   KEGG R07618

10. acetyl-CoA:enzyme N6-(dihydrolipoyl)lysine S-acetyltransferase (MNXR15075_i), EC 2.3.1.12
   dihydrolipoylprotein + acetyl-CoA(4-) <=> CoA + [Dihydrolipoyllysine-residue acetyltransferase] S-acetyldihydrolipoyllysine  (intracellular)
   Genes: Dtox_2061 or Dtox_2062
   KEGG R02569

11. ethanol:NAD+ oxidoreductase (MNXR648_i), EC 1.1.1.1, 1.1.1.6, 1.1.1.71, 1.1.1.78
   H(+) + NADH(2-) + acetaldehyde <=> ethanol + NAD(+)  (intracellular)
   Genes: Dtox_1709 or Dtox_2962
   KEGG R00754

12. Ethanol:NADP+ oxidoreductase (MNXR649_i), EC 1.1.1.1, 1.1.1.184, 1.1.1.191, 1.1.1.2, 1.1.1.21, 1.1.1.215, 1.1.1.263, 1.1.1.265, 1.1.1.283, 1.1.1.71, 1.1.1.72, 1.1.1.79, 1.1.1.91
   H(+) + NADPH + acetaldehyde <=> ethanol + NADP(+)  (intracellular)
   Genes: Dtox_1709 or Dtox_2962
   KEGG R00746

13. ethanol:cytochrome c oxidoreductase (MNXR59803_i), EC 1.1.2.8
   2 H(+) + 2 ferrocytochrome c + acetaldehyde <=> 2 ferricytochrome c + ethanol  (intracellular)
   Genes: Dtox_1709 or Dtox_2962
   KEGG R05198

14. ethanol:cytochrome c oxidoreductase (MNXR61040_i), EC 1.1.2.7
   2 H(+) + 2 a reduced cytochrome cL + acetaldehyde <=> ethanol + 2 Cytochrome cL  (intracellular)
   Genes: Dtox_1709 or Dtox_2962
   KEGG R09127

15. (S)-Lactate:NAD+ oxidoreductase (MNXR3215_i), EC 1.1.1.27
   H(+) + NADH(2-) + pyruvate <=> (S)-lactate + NAD(+)  (intracellular)
   KEGG R00703

16. Acetaldehyde:NAD+ oxidoreductase (MNXR657_i), EC 1.17.1.4, 1.2.1.18, 1.2.1.19, 1.2.1.21, 1.2.1.22, 1.2.1.24, 1.2.1.28, 1.2.1.3, 1.2.1.31, 1.2.1.32, 1.2.1.36, 1.2.1.39, 1.2.1.41, 1.2.1.46, 1.2.1.47, 1.2.1.48, 1.2.1.5, 1.2.1.69, 1.2.1.8, 1.5.1.12
   H2O + acetaldehyde + NAD(+) <=> 2 H(+) + NADH(2-) + acetate  (intracellular)
   Genes: MetaCyc_GHUF_4364_MONOMER
   KEGG R00710

17. Acetate:CoA ligase (ADP-forming) (MNXR9724_i), EC 6.2.1.13
   CoA + acetate + ATP <=> acetyl-CoA(4-) + ADP + phosphate  (intracellular)
   KEGG R00229

18. ATP:pyruvate 2-O-phosphotransferase (MNXR4545_i), EC 2.7.1.40
   pyruvate + ATP <=> H(+) + ADP + phosphoenolpyruvate  (intracellular)
   Genes: Dtox_0815 or Dtox_0230 or Dtox_2649 or Dtox_2728 or Dtox_3057 or Dtox_3844 or MetaCyc_GHUF_834_MONOMER
   KEGG R00200

19. 2-phospho-D-glycerate hydro-lyase (phosphoenolpyruvate-forming) (MNXR1898_i), EC 4.2.1.11
   H2O + phosphoenolpyruvate <=> 2-phospho-D-glycerate  (intracellular)
   Genes: Dtox_2195 or Dtox_3933 or MetaCyc_GHUF_2259_MONOMER or MetaCyc_GHUF_4029_MONOMER
   KEGG R00658

20. 2-Phospho-D-glycerate 2,3-phosphomutase (MNXR4195_i), EC 5.4.2.1, 5.4.2.4
   3-phospho-D-glycerate <=> 2-phospho-D-glycerate  (intracellular)
   Genes: Dtox_1375 or Dtox_3431 or Dtox_3934 or MetaCyc_GHUF_3506_MONOMER or MetaCyc_GHUF_4030_MONOMER or MetaCyc_GHUF_1405_MONOMER
   KEGG R01518

21. ATP:D-fructose-6-phosphate 1-phosphotransferase (MNXR39694_i), EC 2.7.1.11
   H(+) + D-fructofuranose 1,6-bisphosphate(4-) + ADP <=> ATP + beta-D-fructofuranose 6-phosphate(2-)  (intracellular)
   Genes: Dtox_0814 or Dtox_2143 or Dtox_1793 or MetaCyc_GHUF_833_MONOMER or MetaCyc_GHUF_2206_MONOMER
   KEGG R00756, R04779

22. D-Fructose-1,6-bisphosphate 1-phosphohydrolase (MNXR39683_i), EC 3.1.3.11
   H2O + D-fructofuranose 1,6-bisphosphate(4-) <=> beta-D-fructofuranose 6-phosphate(2-) + phosphate  (intracellular)
   Genes: Dtox_1793 or Dtox_0814 or Dtox_2143 or MetaCyc_GHUF_1846_MONOMER
   KEGG R00762, R04780

23. alpha-D-Glucose 6-phosphate ketol-isomerase (MNXR35757_i), EC 5.3.1.9
   beta-D-fructofuranose 6-phosphate(2-) <=> alpha-D-glucose 6-phosphate(2-)  (intracellular)
   Genes: Dtox_3943 or Dtox_3950 or MetaCyc_GHUF_4046_MONOMER
   KEGG R02740

24. alpha-D-Glucose 6-phosphate ketol-isomerase (MNXR6501_i), EC 5.1.3.15, 5.3.1.9
   alpha-D-glucose 6-phosphate(2-) <=> beta-D-glucose 6-phosphate(2-)  (intracellular)
   Genes: Dtox_3943 or Dtox_3950
   KEGG R02739

25. D-glucose-6-phosphate aldose-ketose-isomerase (MNXR31472_i), EC 5.3.1.9
   beta-D-fructofuranose 6-phosphate(2-) <=> beta-D-glucose 6-phosphate(2-)  (intracellular)
   Genes: Dtox_3943 or Dtox_3950 or MetaCyc_GHUF_4046_MONOMER
   KEGG R00771, R03321

26. ATP:beta-D-glucose 6-phosphotransferase (MNXR5673_i), EC 2.7.1.1, 2.7.1.2
   H(+) + beta-D-glucose 6-phosphate(2-) + ADP <=> beta-D-glucose + ATP  (intracellular)
   Genes: Dtox_3946 or MetaCyc_GHUF_4042_MONOMER
   KEGG R01600

27. Polyphosphate:D-glucose 6-phosphotransferase (MNXR14975_i), EC 2.7.1.63
   beta-D-glucose + an oligophosphate <=> an oligophosphate + beta-D-glucose 6-phosphate(2-)  (intracellular)
   Genes: Dtox_3946
   KEGG R02187

28. Polyphosphate:D-glucose 6-phosphotransferase (MNXR14977_i), EC 2.7.1.63
   an oligophosphate + alpha-D-glucose <=> an oligophosphate + alpha-D-glucose 6-phosphate(2-)  (intracellular)
   Genes: Dtox_3946
   KEGG R02189

29. ATP:alpha-D-glucose 6-phosphotransferase (MNXR14890_i), EC 2.7.1.1, 2.7.1.2
   H(+) + alpha-D-glucose 6-phosphate(2-) + ADP <=> ATP + alpha-D-glucose  (intracellular)
   Genes: Dtox_3946 or MetaCyc_GHUF_4042_MONOMER
   KEGG R01786

30. alpha-D-Glucose 6-phosphate phosphohydrolase (MNXR14892_i), EC 3.1.3.9
   H2O + alpha-D-glucose 6-phosphate(2-) <=> phosphate + alpha-D-glucose  (intracellular)
   Genes: Dtox_3946
   KEGG R01788

31. ADP:D-glucose 6-phosphotransferase (MNXR18584_i), EC 2.7.1.147
   H(+) + AMP + alpha-D-glucose 6-phosphate(2-) <=> ADP + alpha-D-glucose  (intracellular)
   Genes: Dtox_3946
   KEGG R09085

32. D-glucose 1-epimerase (MNXR6549_i), EC 5.1.3.3
   beta-D-glucose <=> alpha-D-glucose  (intracellular)
   KEGG R01602

33. alpha-D-Glucose 1-phosphate 1,6-phosphomutase (MNXR34277_i), EC 5.4.2.10, 5.4.2.2, 5.4.2.5, 5.4.2.6, 5.4.2.8
   alpha-D-glucose 6-phosphate(2-) <=> alpha-D-glucose 1-phosphate(2-)  (intracellular)
   Genes: MetaCyc_GHUF_4205_MONOMER
   KEGG R00959

34. ADP:D-glucose 6-phosphotransferase (MNXR18585_i), EC 2.7.1.147
   H(+) + AMP + beta-D-glucose 6-phosphate(2-) <=> beta-D-glucose + ADP  (intracellular)
   Genes: Dtox_3946
   KEGG R09086

35. ADP:D-fructose-6-phosphate 1-phosphotransferase (MNXR39702_i), EC 2.7.1.146
   H(+) + AMP + D-fructofuranose 1,6-bisphosphate(4-) <=> ADP + beta-D-fructofuranose 6-phosphate(2-)  (intracellular)
   Genes: Dtox_0814 or Dtox_1793 or Dtox_2143
   KEGG R05805, R09084

36. 3-phospho-D-glycerate 1,2-phosphomutase (MNXR1775_i), EC 5.4.2.1, 5.4.2.4
   H(+) + 2,3-bisphosphonato-D-glycerate(5-) <=> 3-phosphonato-D-glyceroyl phosphate(4-)  (intracellular)
   Genes: MetaCyc_GHUF_4030_MONOMER
   KEGG R01662

37. ATP:3-phospho-D-glycerate 1-phosphotransferase (MNXR4189_i), EC 2.7.2.3
   3-phosphonato-D-glyceroyl phosphate(4-) + ADP <=> 3-phospho-D-glycerate + ATP  (intracellular)
   Genes: Dtox_3936 or MetaCyc_GHUF_4032_MONOMER
   KEGG R01512